phospholipid biosynthesis CL(16:0/16:0/18:1(9Z)/17:0cycw7c) (PW001282)

Organism: Escherichia coli K-12 MG1655
Source: ECMDB

Reactions of these enzymes among the pathway's metabolites
1. Dihydroxyacetone phosphate + Hydrogen Ion + NADPH => NADP + Glycerol 3-phosphate; enzyme: Glycerol-3-phosphate dehydrogenase [NAD(P)+] (gpsA)
2. DG(19:1(9Z)/18:1(9Z)/0:0) + Hydrogen Ion + Cytidine triphosphate => Pyrophosphate + CDP-DG(19:1(9Z)/18:1(9Z)); enzyme: Phosphatidate cytidylyltransferase (cdsA)
3. CDP-DG(19:1(9Z)/18:1(9Z)) + Glycerol 3-phosphate => Hydrogen Ion + Cytidine monophosphate + PGP(18:1(9Z)/18:1(9Z)); enzyme: CDP-diacylglycerol--glycerol-3-phosphate 3-phosphatidyltransferase (pgsA)
4. CDP-DG(19:1(9Z)/18:1(9Z)) + Glycerol 3-phosphate => PGP(16:0/16:0) + Cytidine monophosphate + Hydrogen Ion; enzyme: CDP-diacylglycerol--glycerol-3-phosphate 3-phosphatidyltransferase (pgsA)
5. PGP(16:0/16:0) + Water => PG(16:0/16:0) + Phosphate; enzyme: Phosphatidylglycerophosphatase A (pgpA), Phosphatidylglycerophosphatase B (pgpB)

Proteins
1-acyl-sn-glycerol-3-phosphate acyltransferase (plsC, b3018, P26647); Acyl carrier protein (acpP, b1094, P0A6A8); CDP-diacylglycerol--glycerol-3-phosphate 3-phosphatidyltransferase (pgsA, b1912, P0ABF8); CDP-diacylglycerol--serine O-phosphatidyltransferase (pssA, b2585, P23830); Cardiolipin synthase C (clsC, b1046, P75919); Glycerol-3-phosphate acyltransferase (plsB, b4041, P0A7A7); Glycerol-3-phosphate dehydrogenase [NAD(P)+] (gpsA, b3608, P0A6S7); Phosphatidate cytidylyltransferase (cdsA, b0175, P0ABG1); Phosphatidylglycerophosphatase A (pgpA, b0418, P18200); Phosphatidylglycerophosphatase B (pgpB, b1278, P0A924); Phosphatidylserine decarboxylase proenzyme (psd, b4160, P0A8K1)

Metabolites
CDP-DG(19:1(9Z)/18:1(9Z)); CL(16:0/16:0/18:1(9Z)/17:0cycw7c); Carbon dioxide; Coenzyme A; Cytidine monophosphate; Cytidine triphosphate; DG(19:1(9Z)/18:1(9Z)/0:0); Dihydroxyacetone phosphate; Ethanolamine; Glycerol 3-phosphate; Hydrogen ion; L-Serine; LPA(18:1(9Z)/0:0); NADP; NADPH; Octadecenoyl-CoA (N-C18:1CoA); PE(18:0/17:0cycw7c); PG(16:0/16:0); PGP(16:0/16:0); PGP(18:1(9Z)/18:1(9Z)); PS(18:0/18:0); PS(19:iso/18:1(9Z)); Phosphate; Pyrophosphate; Stearoyl-CoA; Water